One subsystem of blankName (saracardoso/Metabolic_Models), a genome-scale metabolic model of Homo sapiens: 8 reactions and 7 genes.

1. MAR03027
   L-carnitine [cytosol] + malonyl-carnitin [peroxisome] => L-carnitine [peroxisome] + malonyl-carnitin [cytosol]
   Evidence: PMID 14598172, 18406340, 6361812, 8132483, 1735445, 1988962, 2351134, 2355017, 7892212 Closed in the default model.

2. MAR03035
   L-carnitine [cytosol] + O-propanoylcarnitine [peroxisome] <=> L-carnitine [peroxisome] + O-propanoylcarnitine [cytosol]
   Genes: SLC25A20 or SLC25A29

3. MAR03037, EC 2.3.1.137
   CoA + O-propanoylcarnitine <=> L-carnitine + propanoyl-CoA  (peroxisome)
   Genes: CRAT
   Evidence: PMID 2351134, 12562770

4. MAR03028, EC 2.3.1.21
   CoA + malonyl-carnitin => L-carnitine + malonyl-CoA  (peroxisome)
   Genes: CPT1A or CPT1C or CPT1B
   Evidence: PMID 1735445, 1988962, 2355017, 6361812, 7892212 Closed in the default model.

5. MAR03029
   L-carnitine [cytosol] + O-acetylcarnitine [peroxisome] => L-carnitine [peroxisome] + O-acetylcarnitine [cytosol]
   Genes: CRAT
   Evidence: PMID 14598172, 1735445, 18406340, 1988962, 2351134, 2355017, 6361812, 7892212, 8132483 Closed in the default model.

6. MAR03030, EC 2.3.1.7
   CoA + O-acetylcarnitine => acetyl-CoA + L-carnitine  (peroxisome)
   Genes: CRAT
   Evidence: PMID 2351134, 12562770, 14598172, 2351134, 6361812, 8132483 Closed in the default model.

7. MAR03033
   L-carnitine [cytosol] + L-octanoylcarnitine [peroxisome] => L-carnitine [peroxisome] + L-octanoylcarnitine [cytosol]
   Genes: SLC25A20 or SLC25A29
   Evidence: PMID 14598172, 18406340, 6361812, 8132483, 1735445, 1988962, 2351134, 2355017, 7892212 Closed in the default model.

8. MAR03034, EC 2.3.1.137
   CoA + L-octanoylcarnitine => L-carnitine + octanoyl-CoA  (peroxisome)
   Genes: CROT
   Evidence: PMID 1735445, 1988962, 2355017, 6361812, 7892212 Closed in the default model.

Subsystem: Carnitine shuttle (peroxisomal)